Propanoate metabolism in an organism or community that the file does not name
Subsystem of S22_minglc_871_04-11-2021 (andreas-wagner-uzh/community-assembly-2022), a genome-scale metabolic model of an organism or community that the file does not name. It holds 5 reactions.
The model file names no subsystems; reactions are grouped by the subsystem or pathway that their identifiers have in BiGG, VMH, KEGG or MetaCyc, so a group may be only a fragment of its pathway.

1. Propinol adenylate:CoA ligase (AMP-forming)
   CoA + Propionyladenylate <-> AMP + Propionyl-CoA  (cytosol)

2. Propane-1,2-diol hydro-lyase
   1,2-Propanediol -> H2O + Propanal  (cytosol)

3. Propane-1,2-diol:NAD+ oxidoreductase
   NAD + 1,2-Propanediol <-> NADH + H+ + lald-L  (cytosol)

4. 3-Oxopropanoate:NADP+ oxidoreductase (decarboxylating,
   NADP + CoA + 3-Oxopropanoate <-> NADPH + H+ + Malonyl-CoA  (cytosol)

5. Malonyl-CoA:pyruvate carboxyltransferase
   Pyruvate + Malonyl-CoA <-> Acetyl-CoA + Oxaloacetate  (cytosol)